Phosphatidylethanolamine Biosynthesis PE(18:1(9Z)/22:5(7Z,10Z,13Z,16Z,19Z)) (SMP0015283, PW016155)

Organism: Homo sapiens
Category: Metabolite Pathway / Metabolic

Summary
Phosphatidylethanolamines (PE) are a class of phospholipids that incorporate a phosphoric acid headgroup into a diacylglycerol backbone. They are the second most abundant phospholipid in eukaryotic cell membranes, and contrary to phosphatidylcholine, it is concentrated with phosphatidylserine in the cell membrane's inner leaflet. In Homo sapiens, there exist two phosphatidylethanolamine biosynthesis pathways. In the visualization, all enzymes that are dark green in colour are membrane-localized. The first pathway synthesizes phosphatidylethanolamine from ethanolamine via the Kennedy pathway. First, the cytosol-localized enzyme choline/ethanolamine kinase catalyzes the conversion of choline into phosphocholine. Second, choline-phosphate cytidylyltransferase, localized to the endoplasmic reticulum membrane, catalyzes the conversion of phosphocholine to CDP-choline. Last, choline/ethanolaminephosphotransferase catalyzes phosphatidylcholine biosynthesis from CDP-choline. It requires either magnesium or manganese ions as cofactors. Phosphatidylethanolamine is also synthesized from phosphatidylserine at the mitochondrial inner membrane by phosphatidylserine decarboxylase. Phosphatidylserine, itself, is synthesized using a base-exchange reaction with phosphatidylcholine. This reaction is catalyzed by phosphatidylserine synthase which is located in the endoplasmic reticulum membrane.

Steps
1. Ethanolamine + Adenosine triphosphate => Adenosine diphosphate + Hydrogen Ion + O-Phosphoethanolamine; catalysed by Choline kinase alpha (CHKA); EC 2.7.1.82
2. Cytidine triphosphate + O-Phosphoethanolamine => CDP-Ethanolamine + Pyrophosphate; catalysed by Ethanolamine-phosphate cytidylyltransferase (PCYT2); EC 2.7.7.14
3. CDP-Ethanolamine + DG(18:1(9Z)/22:5(7Z,10Z,13Z,16Z,19Z)/0:0) => Cytidine monophosphate + PE(18:1(9Z)/22:5(7Z,10Z,13Z,16Z,19Z)); catalysed by Choline/ethanolaminephosphotransferase 1 (CEPT1)
4. L-Serine + PC(18:1(9Z)/22:5(7Z,10Z,13Z,16Z,19Z)) => Choline + PS(18:1(9Z)/22:5(7Z,10Z,13Z,16Z,19Z)); catalysed by Phosphatidylserine synthase 1 (PTDSS1); EC 2.7.8.-
5. PS(18:1(9Z)/22:5(7Z,10Z,13Z,16Z,19Z)) => PE(18:1(9Z)/22:5(7Z,10Z,13Z,16Z,19Z)) + Carbon dioxide; catalysed by Phosphatidylserine decarboxylase proenzyme (PISD)

Linked pathways
Phosphatidylcholine Biosynthesis via PC(18:1(9Z)/22:5(7Z,10Z,13Z,16Z,19Z))

Proteins
Phosphatidylserine synthase 1 (PTDSS1, P48651); Phosphatidylserine decarboxylase proenzyme (PISD, Q9UG56); Ethanolamine-phosphate cytidylyltransferase (PCYT2, Q99447); Choline/ethanolaminephosphotransferase 1 (CEPT1, Q9Y6K0); Choline kinase alpha (CHKA, P35790)

Metabolites
Adenosine diphosphate; Adenosine triphosphate; CDP-Ethanolamine; Carbon dioxide; Choline; Cytidine monophosphate; Cytidine triphosphate; DG(18:1(9Z)/22:5(7Z,10Z,13Z,16Z,19Z)/0:0); Ethanolamine; Hydrogen Ion; L-Serine; O-Phosphoethanolamine; PC(18:1(9Z)/22:5(7Z,10Z,13Z,16Z,19Z)); PE(18:1(9Z)/22:5(7Z,10Z,13Z,16Z,19Z)); PS(18:1(9Z)/22:5(7Z,10Z,13Z,16Z,19Z)); Pyrophosphate

References
PMID 22791820, PMID 10893425, PMID 19915674, PMID 1618328, PMID 16554811, PMID 15489334, PMID 9083101, PMID 14702039